A KEGG organism pathway
Organism: Halorubrum ezzemoulense (Prokaryotes > Archaea > Methanobacteriota > Halorubrum) (part 4 of 5)
Derived from the reference map by orthology, which does not show that the pathway is active here.

Further reactions:
- 5-Oxopentanoate <=> Glutarate. 5-Oxopentanoate + NAD+ + H2O <=> Glutarate + NADH + H+ (R02401, EC 1.2.1.20). Catalysed by succinate-semialdehyde dehydrogenase / glutarate-semialdehyde dehydrogenase: EO776_09310.
- Glutaryl-CoA <=> Crotonoyl-CoA. Glutaryl-CoA + Electron-transferring flavoprotein <=> Crotonoyl-CoA + Reduced electron-transferring flavoprotein + CO2 (R02488, EC 1.3.8.6). Catalysed by glutaryl-CoA dehydrogenase: EO776_11345.
- Precorrin 2 <=> Precorrin 3A. S-Adenosyl-L-methionine + Precorrin 2 <=> S-Adenosyl-L-homocysteine + Precorrin 3A + H+ (R03948, EC 2.1.1.130). Catalysed by precorrin-2/cobalt-factor-2 C20-methyltransferase: EO776_17610.
- Hydrogenobyrinate <=> Hydrogenobyrinate a,c diamide. Hydrogenobyrinate + 2 L-Glutamine + 2 ATP + 2 H2O <=> Hydrogenobyrinate a,c diamide + 2 Orthophosphate + 2 L-Glutamate + 2 ADP (R05224, EC 6.3.5.9). Catalysed by cobyrinic acid a,c-diamide synthase: EO776_02845.
- alpha-D-Glucose 6-phosphate <=> beta-D-Glucose 6-phosphate (R02739, EC 5.3.1.9). Catalysed by glucose-6-phosphate isomerase: EO776_10260.
- L-Glutamate <=> L-Glutamyl-tRNA(Glu). tRNA(Glu) + L-Glutamate + ATP <=> L-Glutamyl-tRNA(Glu) + Diphosphate + AMP (R05578, EC 6.1.1.17). Catalysed by glutamyl-tRNA synthetase: EO776_12925.
- 2-Phosphoglycolate <=> Glycolate. 2-Phosphoglycolate + H2O <=> Glycolate + Orthophosphate (R01334, EC 3.1.3.18). Catalysed by phosphoglycolate phosphatase: EO776_06305, EO776_10180, EO776_10350, EO776_13470, EO776_16750; phosphoglycolate phosphatase: EO776_06300.
- Glyoxylate + L-Glutamate <=> 2-Oxoglutarate + Glycine. Glycine + 2-Oxoglutarate <=> Glyoxylate + L-Glutamate (R00372, EC 2.6.1.44). Catalysed by alanine-glyoxylate transaminase / serine-glyoxylate transaminase / serine-pyruvate transaminase: EO776_07035.
- Glyoxylate <=> Glycine. L-Alanine + Glyoxylate <=> Pyruvate + Glycine (R00369, EC 2.6.1.44). Catalysed by alanine-glyoxylate transaminase / serine-glyoxylate transaminase / serine-pyruvate transaminase: EO776_07035.
- 3-Ketoglutaryl-[acp] methyl ester <=> 3-Hydroxyglutaryl-[acp] methyl ester. 3-Ketoglutaryl-[acp] methyl ester + NADPH + H+ <=> 3-Hydroxyglutaryl-[acp] methyl ester + NADP+ (R10116, EC 1.1.1.100). Catalysed by 3-oxoacyl-[acyl-carrier protein] reductase: EO776_07830, EO776_11355, EO776_16410.
- 3-Ketopimeloyl-[acp] methyl ester <=> 3-Hydroxypimeloyl-[acp] methyl ester. 3-Ketopimeloyl-[acp] methyl ester + NADPH + H+ <=> 3-Hydroxypimeloyl-[acp] methyl ester + NADP+ (R10120, EC 1.1.1.100). Catalysed by 3-oxoacyl-[acyl-carrier protein] reductase: EO776_07830, EO776_11355, EO776_16410.
- UDP-glucose <=> UDP-glucuronate. UDP-glucose + H2O + 2 NAD+ <=> UDP-glucuronate + 2 NADH + 2 H+ (R00286, EC 1.1.1.22). Catalysed by UDPglucose 6-dehydrogenase: EO776_01680.
- Phenylacetic acid <=> Phenylacetyl-CoA. ATP + Phenylacetic acid + CoA <=> AMP + Diphosphate + Phenylacetyl-CoA (R02539, EC 6.2.1.30). Catalysed by phenylacetate-CoA ligase: EO776_16195.
- Phenylacetyl-CoA <=> 2-(1,2-Epoxy-1,2-dihydrophenyl)acetyl-CoA. Phenylacetyl-CoA + Oxygen + NADPH + H+ <=> 2-(1,2-Epoxy-1,2-dihydrophenyl)acetyl-CoA + H2O + NADP+ (R09838, EC 1.14.13.149). Catalysed by ring-1,2-phenylacetyl-CoA epoxidase subunit PaaA: EO776_16140; ring-1,2-phenylacetyl-CoA epoxidase subunit PaaB: EO776_16145; ring-1,2-phenylacetyl-CoA epoxidase subunit PaaC: paaI (EO776_16150).
- (3S)-3-Hydroxyadipyl-CoA <=> 3-Oxoadipyl-CoA. (3S)-3-Hydroxyadipyl-CoA + NAD+ <=> 3-Oxoadipyl-CoA + NADH + H+ (R06941, EC 1.1.1.157). Catalysed by 3-hydroxybutyryl-CoA dehydrogenase: EO776_13405, EO776_16215.
- 3-Oxoadipyl-CoA <=> Succinyl-CoA. Succinyl-CoA + Acetyl-CoA <=> CoA + 3-Oxoadipyl-CoA (R00829, EC 2.3.1.16). Catalysed by acetyl-CoA acyltransferase: EO776_10985, EO776_16210.
- 3-Hydroxy-L-kynurenine <=> 3-Hydroxyanthranilate. 3-Hydroxy-L-kynurenine + H2O <=> 3-Hydroxyanthranilate + L-Alanine (R02668, EC 3.7.1.3). Catalysed by kynureninase: kynU (EO776_01250).
- D-Mannose 6-phosphate <=> D-Mannose 1-phosphate (R01818, EC 5.4.2.8). Catalysed by phosphomannomutase / phosphoglucomutase: glmM (EO776_12645).
- Oxaloacetate <=> L-Aspartate. L-Aspartate + 2-Oxoglutarate <=> Oxaloacetate + L-Glutamate (R00355, EC 2.6.1.1). Catalysed by aspartate aminotransferase: EO776_05480, EO776_08450.
- 5-Formyl-5,6,7,8-tetrahydromethanopterin <=> 5,10-Methenyltetrahydromethanopterin. 5,10-Methenyltetrahydromethanopterin + H2O <=> 5-Formyl-5,6,7,8-tetrahydromethanopterin + H+ (R03464, EC 3.5.4.27). Catalysed by methenyltetrahydromethanopterin cyclohydrolase: EO776_08115.
- 5,10-Methylenetetrahydromethanopterin <=> 5-Methyl-5,6,7,8-tetrahydromethanopterin. 5,10-Methylenetetrahydromethanopterin + Reduced coenzyme F420 <=> 5-Methyl-5,6,7,8-tetrahydromethanopterin + Coenzyme F420 (R04464, EC 1.5.98.2). Catalysed by 5,10-methylenetetrahydromethanopterin reductase: EO776_10900.
- Coenzyme M 7-mercaptoheptanoylthreonine-phosphate heterodisulfide <=> Coenzyme B + Coenzyme M. Coenzyme B + Coenzyme M + 2 Reduced ferredoxin + 2 CO2 + 2 H+ <=> Coenzyme M 7-mercaptoheptanoylthreonine-phosphate heterodisulfide + 2 Oxidized ferredoxin + 2 Formate (R11944, EC 1.8.98.6). Catalysed by formate dehydrogenase (coenzyme F420) alpha subunit: EO776_02790.
- N-Acetyl-L-citrulline <=> L-Citrulline. N-Acetyl-L-citrulline + H2O <=> Acetate + L-Citrulline (R09107, EC 3.5.1.16). Catalysed by acetylornithine deacetylase: EO776_07930, EO776_15290.
- Indoleglycerol phosphate <=> Indole. Indoleglycerol phosphate <=> Indole + D-Glyceraldehyde 3-phosphate (R02340, EC 4.2.1.20). Catalysed by tryptophan synthase alpha chain: EO776_07630; tryptophan synthase beta chain: trpB.
- 7,8-Dihydroneopterin 3'-triphosphate <=> 6-Carboxy-5,6,7,8-tetrahydropterin. 7,8-Dihydroneopterin 3'-triphosphate + H2O <=> 6-Carboxy-5,6,7,8-tetrahydropterin + Acetaldehyde + Triphosphate (R09959, EC 4.1.2.50). Catalysed by 6-pyruvoyltetrahydropterin/6-carboxytetrahydropterin synthase: EO776_07680, EO776_18420.
- 6-Carboxy-5,6,7,8-tetrahydropterin <=> 7-Carboxy-7-carbaguanine. 6-Carboxy-5,6,7,8-tetrahydropterin <=> 7-Carboxy-7-carbaguanine + Ammonia (R10002, EC 4.3.99.3). Catalysed by 7-carboxy-7-deazaguanine synthase: EO776_18425.
- 7-Carboxy-7-carbaguanine <=> 7-Cyano-7-carbaguanine. 2 ATP + Ammonia + 7-Carboxy-7-carbaguanine <=> 2 AMP + 2 Diphosphate + 7-Cyano-7-carbaguanine (R09978, EC 6.3.4.20). Catalysed by 7-cyano-7-deazaguanine synthase: queC (EO776_18430).
- Acetate <=> Acetyl-CoA. ATP + Acetate + CoA <=> AMP + Diphosphate + Acetyl-CoA (R00235, EC 6.2.1.1). Catalysed by acetyl-CoA synthetase: acs (EO776_07570), acs (EO776_07580), EO776_08075.
- IMP <=> Inosine. IMP + H2O <=> Inosine + Orthophosphate (R01126, EC 3.1.3.5). Catalysed by 5'/3'-nucleotidase: surE (EO776_08215), surE (EO776_12935); 5'-nucleotidase / UDP-sugar diphosphatase: EO776_08525.
- AMP <=> Adenosine. AMP + H2O <=> Adenosine + Orthophosphate (R00183, EC 3.1.3.5). Catalysed by 5'/3'-nucleotidase: surE; 5'-nucleotidase / UDP-sugar diphosphatase: EO776_08525.
- 2-trans,6-trans-Farnesal <=> Farnesoic acid. 2-trans,6-trans-Farnesal + NAD+ + H2O <=> Farnesoic acid + NADH + H+ (R08146, EC 1.2.1.3). Catalysed by aldehyde dehydrogenase (NAD+): EO776_06065, EO776_16160, EO776_16180.
- Isocitrate <=> Glyoxylate. Isocitrate <=> Succinate + Glyoxylate (R00479, EC 4.1.3.1). Catalysed by isocitrate/methylisocitrate lyase: EO776_10965.
- Maleamate <=> Maleic acid. Maleic acid + Ammonia <=> Maleamate + H2O (R03540, EC 3.5.1.107). Catalysed by maleamate amidohydrolase: EO776_16390.
- L-Threonine <=> 2-Oxobutanoate. L-Threonine <=> 2-Oxobutanoate + Ammonia (R00996, EC 4.3.1.19). Catalysed by threonine dehydratase: EO776_01390, EO776_02955.
- L-Homocysteine <=> L-Cystathionine. O-Acetyl-L-serine + L-Homocysteine <=> L-Cystathionine + Acetate (R10305, EC 2.5.1.134). Catalysed by cystathionine beta-synthase (O-acetyl-L-serine): EO776_07060.
- L-Cystathionine <=> L-Cysteine. L-Cystathionine + H2O <=> L-Cysteine + Ammonia + 2-Oxobutanoate (R01001, EC 4.4.1.1). Catalysed by cystathionine gamma-lyase: EO776_08995.
- 7,8-Dihydroneopterin 3'-triphosphate <=> 6-Pyruvoyltetrahydropterin. 7,8-Dihydroneopterin 3'-triphosphate <=> 6-Pyruvoyltetrahydropterin + Triphosphate (R04286, EC 4.2.3.12). Catalysed by 6-pyruvoyltetrahydropterin/6-carboxytetrahydropterin synthase: EO776_07680, EO776_18420.
- L-Tyrosine <=> Tyramine. L-Tyrosine <=> Tyramine + CO2 (R00736, EC 4.1.1.25). Catalysed by tyrosine decarboxylase / aspartate 1-decarboxylase: mfnA (EO776_04065).
- Very-long-chain acyl-CoA <=> Very-long-chain alpha-carboxyacyl-CoA. ATP + Very-long-chain acyl-CoA + HCO3- <=> ADP + Orthophosphate + Very-long-chain alpha-carboxyacyl-CoA (R13256, EC 6.4.1.-). Catalysed by acetyl-CoA/propionyl-CoA/long-chain acyl-CoA carboxylase, biotin carboxylase, biotin carboxyl carrier protein: EO776_14630.
- (2R)-3-Sulfolactate <=> 3-Sulfopyruvate. (2R)-3-Sulfolactate + NAD+ <=> 3-Sulfopyruvate + NADH + H+ (R07136, EC 1.1.1.37). Catalysed by malate dehydrogenase: EO776_15360.
- N-Acetylornithine <=> L-Ornithine. N-Acetylornithine + H2O <=> Acetate + L-Ornithine (R00669, EC 3.5.1.16). Catalysed by acetylornithine deacetylase: EO776_07930, EO776_15290.
- L-Arginine <=> L-Ornithine + Urea. L-Arginine + H2O <=> L-Ornithine + Urea (R00551, EC 3.5.3.1). Catalysed by arginase: rocF (EO776_04850).
- D-Glyceraldehyde <=> D-Glycerate. D-Glyceraldehyde + H2O + Oxidized ferredoxin <=> D-Glycerate + H+ + Reduced ferredoxin (R08571, EC 1.2.7.5). Catalysed by aldehyde:ferredoxin oxidoreductase: EO776_08515, EO776_10590, EO776_12415.
- L-Aspartate <=> beta-Alanine. L-Aspartate <=> beta-Alanine + CO2 (R00489, EC 4.1.1.11). Catalysed by tyrosine decarboxylase / aspartate 1-decarboxylase: mfnA.
- Acetyl-CoA + Malonyl-[acyl-carrier protein] <=> Acetoacetyl-[acp]. Acetyl-CoA + Malonyl-[acyl-carrier protein] <=> Acetoacetyl-[acp] + CoA + CO2 (R10707, EC 2.3.1.180). Catalysed by 3-oxoacyl-[acyl-carrier-protein] synthase III: EO776_09525.
- L-Serine <=> Pyruvate. L-Serine <=> Pyruvate + Ammonia (R00220, EC 4.3.1.19). Catalysed by threonine dehydratase: EO776_01390, EO776_02955.
- 3-Aminopropanal <=> beta-Alanine. 3-Aminopropanal + NAD+ + H2O <=> beta-Alanine + NADH + H+ (R00904, EC 1.2.1.3). Catalysed by aldehyde dehydrogenase (NAD+): EO776_06065, EO776_16160, EO776_16180.
- L-Glutamate + L-Cysteine <=> gamma-L-Glutamyl-L-cysteine. ATP + L-Glutamate + L-Cysteine <=> ADP + Orthophosphate + gamma-L-Glutamyl-L-cysteine (R00894, EC 6.3.2.2). Catalysed by glutamate---cysteine ligase / carboxylate-amine ligase: EO776_06355.
- 1D-myo-Inositol 3-phosphate <=> myo-Inositol. 1D-myo-Inositol 3-phosphate + H2O <=> myo-Inositol + Orthophosphate (R01187, EC 3.1.3.25). Catalysed by myo-inositol-1(or 4)-monophosphatase: EO776_12840.
- N4-Acetylaminobutanal <=> 4-Acetamidobutanoate. N4-Acetylaminobutanal + NAD+ + H2O <=> 4-Acetamidobutanoate + NADH + H+ (R05050, EC 1.2.1.3). Catalysed by aldehyde dehydrogenase (NAD+): EO776_06065, EO776_16160, EO776_16180.
- (S)-Malate <=> Pyruvate + CO2. (S)-Malate + NADP+ <=> Pyruvate + CO2 + NADPH + H+ (R00216, EC 1.1.1.40). Catalysed by malate dehydrogenase (oxaloacetate-decarboxylating)(NADP+): EO776_08940.
- 3'-Phosphoadenylyl sulfate <=> Sulfite. Thioredoxin + 3'-Phosphoadenylyl sulfate <=> Thioredoxin disulfide + Sulfite + Adenosine 3',5'-bisphosphate (R02021, EC 1.8.4.8). Catalysed by phosphoadenosine phosphosulfate reductase: EO776_06910.
- UDP-alpha-D-galactose <=> UDP-glucose. UDP-glucose <=> UDP-alpha-D-galactose (R00291, EC 5.1.3.2). Catalysed by UDP-glucose 4-epimerase: EO776_00885, EO776_02260, EO776_06775, EO776_06780, EO776_06880, EO776_14065.
- 2-Oxo-2,3-dihydrofuran-5-acetate <=> 3-Oxoadipate. 2-Oxo-2,3-dihydrofuran-5-acetate + H2O <=> 3-Oxoadipate (R02991, EC 3.1.1.24). Catalysed by 3-oxoadipate enol-lactonase: EO776_04740, EO776_13125.
- 2,5-Dioxopentanoate <=> 2-Oxoglutarate. 2,5-Dioxopentanoate + NADP+ + H2O <=> 2-Oxoglutarate + NADPH + H+ (R00264, EC 1.2.1.3). Catalysed by aldehyde dehydrogenase (NAD+): EO776_06065, EO776_16160, EO776_16180.
- GMP <=> Guanosine. GMP + H2O <=> Guanosine + Orthophosphate (R01227, EC 3.1.3.5). Catalysed by 5'/3'-nucleotidase: surE; 5'-nucleotidase / UDP-sugar diphosphatase: EO776_08525.
- alpha-D-Glucose 6-phosphate <=> D-Glucose 1-phosphate. D-Glucose 1-phosphate <=> alpha-D-Glucose 6-phosphate (R00959, EC 5.4.2.2). Catalysed by phosphomannomutase / phosphoglucomutase: glmM.
- Phosphatidylserine <=> Phosphatidylethanolamine. Phosphatidylserine <=> Phosphatidylethanolamine + CO2 (R02055, EC 4.1.1.65). Catalysed by phosphatidylserine decarboxylase: EO776_14685.
- Dihydrolipoylprotein <=> Enzyme N6-(dihydrolipoyl)lysine. Dihydrolipoylprotein + Lipoyl-carrier protein E2 <=> Glycine cleavage system H + Enzyme N6-(dihydrolipoyl)lysine (R12432, EC 2.3.1.204). Catalysed by lipoyl-[GcvH]:protein N-lipoyltransferase: EO776_06560.
- L-Arogenate <=> L-Phenylalanine. L-Arogenate <=> L-Phenylalanine + H2O + CO2 (R00691, EC 4.2.1.51). Catalysed by prephenate dehydratase: pheA.
- O-Acetyl-L-serine + Hydrogen sulfide <=> L-Cysteine. O-Acetyl-L-serine + Hydrogen sulfide <=> L-Cysteine + Acetate (R00897, EC 2.5.1.47). Catalysed by cysteine synthase: EO776_08290.
- Starch <=> D-Glucose 1-phosphate. Starch + Orthophosphate <=> Amylose + D-Glucose 1-phosphate (R02111, EC 2.4.1.1). Catalysed by 4-alpha-glucanotransferase: malQ (EO776_08830).
- D-Glucose 1-phosphate <=> D-Glucose 6-phosphate (R08639, EC 5.4.2.2). Catalysed by phosphomannomutase / phosphoglucomutase: glmM.
- GDP-4-dehydro-6-deoxy-D-mannose <=> GDP-L-fucose. GDP-L-fucose + NADP+ <=> GDP-4-dehydro-6-deoxy-D-mannose + NADPH + H+ (R05692, EC 1.1.1.271). Catalysed by GDP-L-fucose synthase: EO776_01970.
- Hexadecanoic acid <=> Palmitoyl-CoA. ATP + Hexadecanoic acid + CoA <=> AMP + Palmitoyl-CoA + Diphosphate (R01280, EC 6.2.1.3). Catalysed by long-chain-fatty-acid---CoA ligase: EO776_08140, EO776_12180.
- Ubiquinone + NADH + H+ => Ubiquinol + NAD+. Ubiquinone + NADH + H+ + 4 H+ <=> Ubiquinol + NAD+ + 4 H+ (R11945, EC 7.1.1.2). Catalysed by NADH-quinone oxidoreductase subunit A: EO776_04660; NADH-quinone oxidoreductase subunit B: EO776_04665; NADH-quinone oxidoreductase subunit H: EO776_04675; NADH-quinone oxidoreductase subunit I: EO776_04680; NADH-quinone oxidoreductase subunit K: nuoK (EO776_04695); NADH-quinone oxidoreductase subunit L: EO776_04700; NADH-quinone oxidoreductase subunit M: EO776_04705; NADH-quinone oxidoreductase subunit N: EO776_04710; NADH-quinone oxidoreductase subunit C/D: EO776_04670, EO776_08315.
- D-Ribose 5-phosphate <=> 5-Phospho-alpha-D-ribose 1-diphosphate. ATP + D-Ribose 5-phosphate <=> AMP + 5-Phospho-alpha-D-ribose 1-diphosphate (R01049, EC 2.7.6.1). Catalysed by ribose-phosphate pyrophosphokinase: prs (EO776_11435).
- D-Ribose 5-phosphate + D-Glyceraldehyde 3-phosphate + L-Glutamine <=> Pyridoxal phosphate. D-Ribose 5-phosphate + D-Glyceraldehyde 3-phosphate + L-Glutamine <=> Pyridoxal phosphate + L-Glutamate + 3 H2O + Orthophosphate (R10089, EC 4.3.3.6). Catalysed by pyridoxal 5'-phosphate synthase pdxS subunit: pdxS (EO776_11795); pyridoxal 5'-phosphate synthase pdxT subunit: pdxT (EO776_01285).
- 2-Oxoadipate <=> Glutaryl-CoA. 2-Oxoadipate + CoA + NAD+ <=> Glutaryl-CoA + CO2 + NADH + H+ (R01933, EC 1.2.1.-). Catalysed by dihydrolipoyl dehydrogenase: lpdA.
- 3-Oxostearoyl-[acp] <=> (3R)-3-Hydroxyoctadecanoyl-[acyl-carrier protein]. 3-Oxostearoyl-[acp] + NADPH + H+ <=> (3R)-3-Hydroxyoctadecanoyl-[acyl-carrier protein] + NADP+ (R07763, EC 1.1.1.100). Catalysed by 3-oxoacyl-[acyl-carrier protein] reductase: EO776_07830, EO776_11355, EO776_16410.
- Octanoic acid <=> [Lipoyl-carrier protein E2]-N6-octanoyl-L-lysine. ATP + Octanoic acid + Lipoyl-carrier protein E2 <=> [Lipoyl-carrier protein E2]-N6-octanoyl-L-lysine + AMP + Diphosphate (R12429, EC 6.3.1.20). Catalysed by lipoate---protein ligase: EO776_03790.
- Acetoacetyl-CoA <=> (S)-3-Hydroxybutanoyl-CoA. (S)-3-Hydroxybutanoyl-CoA + NADP+ <=> Acetoacetyl-CoA + NADPH + H+ (R01976, EC 1.1.1.157). Catalysed by 3-hydroxybutyryl-CoA dehydrogenase: EO776_13405, EO776_16215.
- 3-Oxopropanoate <=> beta-Alanine. beta-Alanine + 2-Oxoglutarate <=> 3-Oxopropanoate + L-Glutamate (R00908, EC 2.6.1.19). Catalysed by 4-aminobutyrate aminotransferase: EO776_12305.
- Propanoyl-CoA <=> 2-Methylacetoacetyl-CoA. Propanoyl-CoA + Acetyl-CoA <=> CoA + 2-Methylacetoacetyl-CoA (R00927, EC 2.3.1.16). Catalysed by acetyl-CoA acyltransferase: EO776_10985, EO776_16210.
- L-Glutamate <=> L-Glutamine. L-Glutamine + H2O <=> L-Glutamate + Ammonia (R00256, EC 3.5.1.2, 6.3.5.5). Catalysed by carbamoyl-phosphate synthase large subunit: EO776_09125; carbamoyl-phosphate synthase small subunit: EO776_12940; phosphoribosylformylglycinamidine synthase subunit PurQ / glutaminase: purQ.
- 2-Oxoglutarate <=> L-Glutamate. L-Glutamate + NAD+ + H2O <=> 2-Oxoglutarate + Ammonia + NADH + H+ (R00243, EC 1.4.1.3). Catalysed by glutamate dehydrogenase (NAD(P)+): EO776_05680, EO776_05930.
- (4R)-4-Hydroxy-2-oxoglutarate <=> L-erythro-4-Hydroxyglutamate. L-erythro-4-Hydroxyglutamate + 2-Oxoglutarate <=> (4R)-4-Hydroxy-2-oxoglutarate + L-Glutamate (R05052, EC 2.6.1.1). Catalysed by aspartate aminotransferase: EO776_05480, EO776_08450.
- L-Serine + Glyoxylate <=> Glycine + Hydroxypyruvate. L-Serine + Pyruvate <=> Hydroxypyruvate + L-Alanine (R00585, EC 2.6.1.51). Catalysed by alanine-glyoxylate transaminase / serine-glyoxylate transaminase / serine-pyruvate transaminase: EO776_07035.
- Glycine <=> L-Threonine. L-Threonine <=> Glycine + Acetaldehyde (R00751, EC 4.1.2.48). Catalysed by threonine aldolase: EO776_07595.
- Acetate <=> Acetyl-CoA. ATP + Acetate + CoA <=> ADP + Acetyl-CoA + Orthophosphate (R00229, EC 6.2.1.13). Catalysed by acetate---CoA ligase (ADP-forming): EO776_02505.
- Acetate <=> Acetyl adenylate. ATP + Acetate <=> Diphosphate + Acetyl adenylate (R00316, EC 6.2.1.1). Catalysed by acetyl-CoA synthetase: acs, EO776_08075.
- Acetyl adenylate <=> Acetyl-CoA. Acetyl adenylate + CoA <=> AMP + Acetyl-CoA (R00236, EC 6.2.1.1). Catalysed by acetyl-CoA synthetase: acs, EO776_08075.
- Acetaldehyde <=> Acetate. Acetaldehyde + NAD+ + H2O <=> Acetate + NADH + H+ (R00710, EC 1.2.1.3). Catalysed by aldehyde dehydrogenase (NAD+): EO776_06065, EO776_16160, EO776_16180.
- alpha-D-Ribose 1,2-cyclic phosphate 5-phosphate <=> D-Ribose 1,5-bisphosphate. alpha-D-Ribose 1,2-cyclic phosphate 5-phosphate + H2O <=> D-Ribose 1,5-bisphosphate (R10205, EC 3.1.4.55). Catalysed by phosphoribosyl 1,2-cyclic phosphate phosphodiesterase: EO776_14600.
- Acetyl phosphate <=> Acetate. Acetyl phosphate + H2O <=> Acetate + Orthophosphate (R00317, EC 3.6.1.7). Catalysed by acylphosphatase: EO776_07200.
- Pyruvate <=> L-Cysteine. L-Cysteine + H2O <=> Hydrogen sulfide + Pyruvate + Ammonia (R00782, EC 4.4.1.1). Catalysed by cystathionine gamma-lyase: EO776_08995.
- L-Cystine <=> Thiocysteine. L-Cystine + H2O <=> Pyruvate + Ammonia + Thiocysteine (R02408, EC 4.4.1.1). Catalysed by cystathionine gamma-lyase: EO776_08995.
- L-Cysteate <=> 3-Sulfopyruvate. L-Cysteate + 2-Oxoglutarate <=> 3-Sulfopyruvate + L-Glutamate (R02433, EC 2.6.1.1). Catalysed by aspartate aminotransferase: EO776_05480, EO776_08450.
- Pyruvate <=> Mercaptopyruvate. Mercaptopyruvate + Thioredoxin <=> Hydrogen sulfide + Pyruvate + Thioredoxin disulfide (R03105, EC 2.8.1.2). Catalysed by thiosulfate/3-mercaptopyruvate sulfurtransferase: EO776_05325, EO776_09970.
- 3-Sulfinylpyruvate <=> 3-Sulfino-L-alanine. 3-Sulfino-L-alanine + 2-Oxoglutarate <=> 3-Sulfinylpyruvate + L-Glutamate (R02619, EC 2.6.1.1). Catalysed by aspartate aminotransferase: EO776_05480, EO776_08450.
- Mercaptopyruvate <=> L-Cysteine. L-Cysteine + 2-Oxoglutarate <=> Mercaptopyruvate + Glutamate (R00896, EC 2.6.1.1). Catalysed by aspartate aminotransferase: EO776_05480, EO776_08450.
- Phosphoenolpyruvate <=> Pyruvate. Nucleoside triphosphate + Pyruvate <=> NDP + Phosphoenolpyruvate (R02320, EC 2.7.1.40). Catalysed by pyruvate kinase: pyk.
- Phosphoenolpyruvate <=> Enolpyruvoyl-2-diphospho-5'-guanosine. Phosphoenolpyruvate + GTP <=> Enolpyruvoyl-2-diphospho-5'-guanosine + Diphosphate (R12646, EC 2.7.7.105). Catalysed by 2-phospho-L-lactate/phosphoenolpyruvate guanylyltransferase: cofC.
- Enolpyruvoyl-2-diphospho-5'-guanosine <=> Dehydro coenzyme F420-0. Enolpyruvoyl-2-diphospho-5'-guanosine + 7,8-Didemethyl-8-hydroxy-5-deazariboflavin <=> GMP + Dehydro coenzyme F420-0 (R12648, EC 2.7.8.28). Catalysed by LPPG:FO 2-phospho-L-lactate transferase: EO776_12975.
- Oxaloacetate <=> L-Aspartate. L-Aspartate + H2O + Oxygen <=> Oxaloacetate + Ammonia + Hydrogen peroxide (R00357, EC 1.4.3.16). Catalysed by L-aspartate oxidase: EO776_11005.
- L-Threonine O-3-phosphate <=> D-1-Aminopropan-2-ol O-phosphate. L-Threonine O-3-phosphate <=> D-1-Aminopropan-2-ol O-phosphate + CO2 (R06530, EC 4.1.1.81). Catalysed by threonine-phosphate decarboxylase: EO776_02825.
- 2-Oxoglutarate <=> Succinyl-CoA. 2-Oxoglutarate + CoA + NAD+ <=> Succinyl-CoA + CO2 + NADH + H+ (R08549, EC 1.2.1.105). Catalysed by dihydrolipoyl dehydrogenase: lpdA.
- D-Glutamate <=> D-Glutamine. D-Glutamine + H2O <=> D-Glutamate + Ammonia (R01579, EC 3.5.1.2). Catalysed by phosphoribosylformylglycinamidine synthase subunit PurQ / glutaminase: purQ.
- trans,trans-Farnesyl diphosphate <=> Squalene. 2 trans,trans-Farnesyl diphosphate + NADPH + H+ <=> Squalene + 2 Diphosphate + NADP+ (R06223, EC 2.5.1.21). Catalysed by farnesyl-diphosphate farnesyltransferase: EO776_05910.
- 5'-Methylthioadenosine <=> 5'-S-Methyl-5'-thioinosine. 5'-Methylthioadenosine + H2O <=> 5'-S-Methyl-5'-thioinosine + Ammonia (R09660, EC 3.5.4.31). Catalysed by 5-methylthioadenosine/S-adenosylhomocysteine deaminase: EO776_00320, EO776_11790.
- 2-Hydroxy-6-oxoocta-2,4,7-trienoate <=> 3-Vinylcatechol. 3-Vinylcatechol + Oxygen <=> 2-Hydroxy-6-oxoocta-2,4,7-trienoate (R05404, EC 1.13.11.2). Catalysed by catechol 2,3-dioxygenase: EO776_03230.
- 2-Methylpropanoyl-CoA <=> 2-Methylprop-2-enoyl-CoA. 2-Methylpropanoyl-CoA + Acceptor <=> 2-Methylprop-2-enoyl-CoA + Reduced acceptor (R02661, EC 1.3.8.7). Catalysed by acyl-CoA dehydrogenase: EO776_07490, EO776_08800.
- (S)-Methylmalonate semialdehyde <=> Methylmalonate. (S)-Methylmalonate semialdehyde + NAD+ + H2O <=> Methylmalonate + NADH + H+ (R03869, EC 1.2.1.3). Catalysed by aldehyde dehydrogenase (NAD+): EO776_06065, EO776_16160, EO776_16180.
- 2-Phenylacetamide <=> Phenylacetic acid. 2-Phenylacetamide + H2O <=> Phenylacetic acid + Ammonia (R02540, EC 3.5.1.4). Catalysed by amidase: EO776_11900.
- L-Phenylalanine <=> 2-Phenylacetamide. L-Phenylalanine + Oxygen <=> 2-Phenylacetamide + CO2 (R00698, EC 1.11.1.21). Catalysed by catalase-peroxidase: katG (EO776_00705), katG (EO776_16915).
- Mandelonitrile <=> Prunasin. Prunasin + H2O <=> Mandelonitrile + D-Glucose (R02558, EC 3.2.1.21). Catalysed by beta-glucosidase: EO776_14550.
- Prunasin <=> Amygdalin. Prunasin + D-Glucose <=> Amygdalin + H2O (R02985, EC 3.2.1.21). Catalysed by beta-glucosidase: EO776_14550.
- Quercetin <=> Isoquercitrin. Isoquercitrin + H2O <=> Quercetin + beta-D-Glucose (R13065, EC 3.2.1.21). Catalysed by beta-glucosidase: EO776_14550.
- 4-Coumaryl alcohol <=> p-Hydroxyphenyl lignin (R04007, EC 1.11.1.21). Catalysed by catalase-peroxidase: katG.
- Coniferyl alcohol <=> Guaiacyl lignin (R02596, EC 1.11.1.21). Catalysed by catalase-peroxidase: katG.
- Sinapyl alcohol <=> Syringyl lignin (R03919, EC 1.11.1.21). Catalysed by catalase-peroxidase: katG.
- Itaconate <=> Itaconyl-CoA. ATP + Itaconate + CoA <=> ADP + Orthophosphate + Itaconyl-CoA (R02404, EC 6.2.1.5). Catalysed by succinyl-CoA synthetase alpha subunit: sucD; succinyl-CoA synthetase beta subunit: EO776_08170.
- Glycerone phosphate <=> Methylglyoxal. Glycerone phosphate <=> Methylglyoxal + Orthophosphate (R01016, EC 4.2.3.3). Catalysed by methylglyoxal synthase: EO776_07985.
- 6-Deoxy-5-ketofructose 1-phosphate <=> 2-Amino-3,7-dideoxy-D-threo-hept-6-ulosonic acid. L-Aspartate 4-semialdehyde + 6-Deoxy-5-ketofructose 1-phosphate <=> 2-Amino-3,7-dideoxy-D-threo-hept-6-ulosonic acid + Hydroxypyruvaldehyde phosphate (R08568, EC 2.2.1.10). Catalysed by fructose-bisphosphate aldolase / 2-amino-3,7-dideoxy-D-threo-hept-6-ulosonate synthase: EO776_07625.
- 2-Amino-3,7-dideoxy-D-threo-hept-6-ulosonic acid <=> 3-Dehydroquinate. 2-Amino-3,7-dideoxy-D-threo-hept-6-ulosonic acid + H2O + NAD+ <=> 3-Dehydroquinate + Ammonia + NADH + H+ (R08569, EC 1.4.1.24). Catalysed by 3-dehydroquinate synthase II: EO776_07620.
- GDP <=> GTP. GTP + Pyruvate <=> GDP + Phosphoenolpyruvate (R00430, EC 2.7.1.40). Catalysed by pyruvate kinase: pyk.
- GTP <=> 3',5'-Cyclic GMP. GTP <=> 3',5'-Cyclic GMP + Diphosphate (R00434, EC 4.6.1.1). Catalysed by adenylate cyclase, class 2: cyaB (EO776_05695).
- 3',5'-Cyclic GMP <=> GMP. 3',5'-Cyclic GMP + H2O <=> GMP (R01234, EC 3.1.4.17). Catalysed by 3',5'-cyclic-nucleotide phosphodiesterase: EO776_12375.
- Xanthosine 5'-phosphate <=> Xanthosine. Xanthosine 5'-phosphate + H2O <=> Xanthosine + Orthophosphate (R02719, EC 3.1.3.5). Catalysed by 5'/3'-nucleotidase: surE; 5'-nucleotidase / UDP-sugar diphosphatase: EO776_08525.
- dGTP <=> dGMP. dGTP + H2O <=> dGMP + Diphosphate (R01855, EC 3.6.1.-). Catalysed by XTP/dITP diphosphohydrolase: EO776_12300.
- Deoxyguanosine <=> dGMP. dGMP + H2O <=> Deoxyguanosine + Orthophosphate (R01968, EC 3.1.3.5). Catalysed by 5'/3'-nucleotidase: surE; 5'-nucleotidase / UDP-sugar diphosphatase: EO776_08525.
- GTP <=> 2-Amino-5-formylamino-6-(5-phospho-D-ribosylamino)pyrimidin-4(3H)-one. GTP + 3 H2O <=> 2-Amino-5-formylamino-6-(5-phospho-D-ribosylamino)pyrimidin-4(3H)-one + 2 Orthophosphate (R07306, EC 3.5.4.29). Catalysed by GTP cyclohydrolase IIa: EO776_11305.
- GTP <=> 7,8-Dihydroneopterin 2',3'-cyclic phosphate. GTP + H2O <=> 7,8-Dihydroneopterin 2',3'-cyclic phosphate + Formate + Diphosphate (R10348, EC 3.5.4.39). Catalysed by GTP cyclohydrolase IV: EO776_12545.
- Dihydrofolate <=> Folate. Dihydrofolate + NAD+ <=> Folate + NADH + H+ (R02235, EC 1.5.1.3). Catalysed by dihydrofolate reductase: EO776_02700, EO776_11100.
- Folate <=> Tetrahydrofolate. Tetrahydrofolate + 2 NAD+ <=> Folate + 2 NADH + 2 H+ (R00937, EC 1.5.1.3). Catalysed by dihydrofolate reductase: EO776_02700, EO776_11100.
- Tetrahydrofolate <=> 10-Formyltetrahydrofolate. 10-Formyltetrahydrofolate + H2O <=> Formate + Tetrahydrofolate (R00944, EC 3.5.1.10). Catalysed by formyltetrahydrofolate deformylase: EO776_07700.
- Folinic acid <=> 5,10-Methenyltetrahydrofolate. ATP + Folinic acid + H+ <=> ADP + Orthophosphate + 5,10-Methenyltetrahydrofolate (R02301, EC 6.3.3.2). Catalysed by 5-formyltetrahydrofolate cyclo-ligase: EO776_08540.
- Tetrahydrofolate <=> 5,10-Methenyltetrahydrofolate. 5'-Phosphoribosylglycinamide + 5,10-Methenyltetrahydrofolate + H2O <=> 5'-Phosphoribosyl-N-formylglycinamide + Tetrahydrofolate (R04326, EC 2.1.2.2). Catalysed by phosphoribosylglycinamide/phosphoribosylaminoimidazolecarboxamide formyltransferase: purH.
- Folate <=> Tetrahydrofolate. Tetrahydrofolate + 2 NADP+ <=> Folate + 2 NADPH + 2 H+ (R00940, EC 1.5.1.3). Catalysed by dihydrofolate reductase: EO776_02700, EO776_11100.
- Dihydrofolate <=> Folate. Dihydrofolate + NADP+ <=> Folate + NADPH + H+ (R02236, EC 1.5.1.3). Catalysed by dihydrofolate reductase: EO776_02700, EO776_11100.
- L-Methionine <=> Methanethiol. O-Acetyl-L-homoserine + Methanethiol <=> L-Methionine + Acetate (R00651, EC 2.5.1.49). Catalysed by O-acetylhomoserine (thiol)-lyase: EO776_14555, EO776_14975.
- Thiosulfate <=> Sulfite. Thiosulfate + Cyanide ion <=> Sulfite + Thiocyanate (R01931, EC 2.8.1.1). Catalysed by thiosulfate/3-mercaptopyruvate sulfurtransferase: EO776_05325, EO776_09970.
- Adenylyl sulfate <=> P1,P4-Bis(5'-adenosyl)tetraphosphate. Adenylyl sulfate + ATP <=> Sulfate + P1,P4-Bis(5'-adenosyl)tetraphosphate (R01618, EC 2.7.7.53). Catalysed by ATP adenylyltransferase: EO776_11945.
- AMP <=> Adenine. AMP + Diphosphate <=> Adenine + 5-Phospho-alpha-D-ribose 1-diphosphate (R00190, EC 2.4.2.7). Catalysed by adenine phosphoribosyltransferase: EO776_02720, EO776_06960.
- P1,P4-Bis(5'-adenosyl)tetraphosphate <=> ADP. ADP + ATP <=> Orthophosphate + P1,P4-Bis(5'-adenosyl)tetraphosphate (R00126, EC 2.7.7.53). Catalysed by ATP adenylyltransferase: EO776_11945.
- ATP <=> 3',5'-Cyclic AMP. ATP <=> 3',5'-Cyclic AMP + Diphosphate (R00089, EC 4.6.1.1). Catalysed by adenylate cyclase, class 2: cyaB.
- 3',5'-Cyclic AMP <=> AMP. 3',5'-Cyclic AMP + H2O <=> AMP (R00191, EC 3.1.4.17, 3.1.4.53). Catalysed by 3',5'-cyclic-AMP phosphodiesterase: EO776_09390; 3',5'-cyclic-nucleotide phosphodiesterase: EO776_12375.
- dATP <=> dADP. dATP + Pyruvate <=> dADP + Phosphoenolpyruvate (R01138, EC 2.7.1.40). Catalysed by pyruvate kinase: pyk.
- dADP <=> dAMP. ATP + dAMP <=> ADP + dADP (R01547, EC 2.7.4.3). Catalysed by adenylate kinase: EO776_09240, EO776_12390; adenylate kinase: EO776_07410.
- dAMP <=> Deoxyadenosine. dAMP + H2O <=> Deoxyadenosine + Orthophosphate (R02088, EC 3.1.3.5). Catalysed by 5'/3'-nucleotidase: surE; 5'-nucleotidase / UDP-sugar diphosphatase: EO776_08525.
- Cob(I)yrinate a,c diamide <=> Adenosyl cobyrinate a,c diamide. Cob(I)yrinate a,c diamide + ATP <=> Adenosyl cobyrinate a,c diamide + Triphosphate (R05220, EC 2.5.1.17). Catalysed by cob(I)alamin adenosyltransferase: EO776_10450; cob(I)alamin adenosyltransferase: EO776_02815.
- 1-(5'-Phosphoribosyl)-5-amino-4-imidazolecarboxamide <=> 5-Amino-4-imidazolecarboxyamide. 1-(5'-Phosphoribosyl)-5-amino-4-imidazolecarboxamide + Diphosphate <=> 5-Amino-4-imidazolecarboxyamide + 5-Phospho-alpha-D-ribose 1-diphosphate (R04378, EC 2.4.2.7). Catalysed by adenine phosphoribosyltransferase: EO776_02720, EO776_06960.
- 2-Oxobutanoate <=> Propanoyl-CoA. 2 Oxidized ferredoxin + 2-Oxobutanoate + CoA <=> 2 Reduced ferredoxin + Propanoyl-CoA + CO2 + 2 H+ (R01199, EC 1.2.7.1). Catalysed by pyruvate ferredoxin oxidoreductase alpha subunit: EO776_04895; pyruvate ferredoxin oxidoreductase beta subunit: EO776_04890.
- D-Fructose <=> D-Fructose 6-phosphate. ATP + D-Fructose <=> ADP + D-Fructose 6-phosphate (R00760, EC 2.7.1.4). Catalysed by fructokinase: EO776_06620, EO776_12380.
- D-Fructose 1-phosphate <=> Glycerone phosphate. D-Fructose 1-phosphate <=> Glycerone phosphate + D-Glyceraldehyde (R02568, EC 4.1.2.13). Catalysed by fructose-bisphosphate aldolase, class I: EO776_13400; fructose-bisphosphate aldolase / 2-amino-3,7-dideoxy-D-threo-hept-6-ulosonate synthase: EO776_07625.
- beta-D-Glucose <=> beta-D-Glucose 6-phosphate. ATP + beta-D-Glucose <=> ADP + beta-D-Glucose 6-phosphate (R01600, EC 2.7.1.2). Catalysed by glucokinase: EO776_00225.
- alpha-D-Glucose <=> Dextrin. Dextrin + H2O <=> D-Glucose + Dextrin (R01791, EC 3.2.1.10, 3.2.1.3). Catalysed by glucoamylase: EO776_03735; oligo-1,6-glucosidase: EO776_06625.
- CMP <=> Cytidine. CMP + H2O <=> Cytidine + Orthophosphate (R00511, EC 3.1.3.5). Catalysed by 5'/3'-nucleotidase: surE; 5'-nucleotidase / UDP-sugar diphosphatase: EO776_08525.
- Cytidine <=> Uridine. Cytidine + H2O <=> Uridine + Ammonia (R01878, EC 3.5.4.5). Catalysed by cytidine deaminase: cdd (EO776_04825).
- CMP <=> Cytidine. ATP + Cytidine <=> ADP + CMP (R00513, EC 2.7.1.48). Catalysed by uridine kinase: EO776_09370.
- CMP <=> Cytidine. UTP + Cytidine <=> UDP + CMP (R00516). Catalysed by uridine kinase: EO776_09370.
- CMP <=> Cytidine. GTP + Cytidine <=> GDP + CMP (R00517, EC 2.7.1.48). Catalysed by uridine kinase: EO776_09370.
- CMP <=> Cytidine. dATP + Cytidine <=> dADP + CMP (R01548). Catalysed by uridine kinase: EO776_09370.
- CMP <=> Cytidine. dGTP + Cytidine <=> dGDP + CMP (R02091). Catalysed by uridine kinase: EO776_09370.
- CMP <=> Cytidine. dCTP + Cytidine <=> dCDP + CMP (R02371). Catalysed by uridine kinase: EO776_09370.
- CMP <=> Cytidine. dUTP + Cytidine <=> dUDP + CMP (R02372). Catalysed by uridine kinase: EO776_09370.
- CDP <=> CMP. ATP + CMP <=> ADP + CDP (R00512, EC 2.7.4.25). Catalysed by CMP/dCMP kinase: EO776_07655, EO776_10755.
- dCTP <=> dUTP. dCTP + H2O <=> dUTP + Ammonia (R02325, EC 3.5.4.13). Catalysed by dCTP deaminase: EO776_03935.
- dUDP <=> dUMP. ATP + dUMP <=> ADP + dUDP (R02098, EC 2.7.4.9). Catalysed by dTMP kinase: EO776_09605.
- Cadaverine <=> 5-Aminopentanal. Cadaverine + H2O + Oxygen <=> 5-Aminopentanal + Ammonia + Hydrogen peroxide (R06740, EC 1.4.3.21). Catalysed by primary-amine oxidase: EO776_16170.
- L-Serine <=> 5,10-Methylenetetrahydromethanopterin. L-Serine + 5,6,7,8-Tetrahydromethanopterin <=> 5,10-Methylenetetrahydromethanopterin + Glycine + H2O (R09099, EC 2.1.2.1). Catalysed by glycine hydroxymethyltransferase: EO776_12440.

Name of this pathway: Metabolic pathways - Halorubrum ezzemoulense
KEGG pathway hezz01100
